# Cardiolipin Biosynthesis CL(i-15:0/18:0/i-22:0/a-25:0) (SMP0320839, PW326509)

Organism: Mus musculus
Category: Metabolite Pathway / Metabolic
Propagated by homology from PW242236

## Summary
Cardiolipin (CL) is an important component of the inner mitochondrial membrane where it constitutes about 20% of the total lipid composition. It is essential for the optimal function of numerous enzymes that are involved in mitochondrial energy metabolism (Wikipedia). Cardiolipin biosynthesis occurs mainly in the mitochondria, but there also exists an alternative synthesis route for CDP-diacylglycerol that takes place in the endoplasmic reticulum. This second route may supplement this pathway. All membrane-localized enzymes are coloured dark green in the image. First, dihydroxyacetone phosphate (or glycerone phosphate) from glycolysis is used by the cytosolic enzyme glycerol-3-phosphate dehydrogenase [NAD(+)] to synthesize sn-glycerol 3-phosphate. Second, the mitochondrial outer membrane enzyme glycerol-3-phosphate acyltransferase esterifies an acyl-group to the sn-1 position of sn-glycerol 3-phosphate to form 1-acyl-sn-glycerol 3-phosphate (lysophosphatidic acid or LPA). Third, the enzyme 1-acyl-sn-glycerol-3-phosphate acyltransferase converts LPA into phosphatidic acid (PA or 1,2-diacyl-sn-glycerol 3-phosphate) by esterifying an acyl-group to the sn-2 position of the glycerol backbone. PA is then transferred to the inner mitochondrial membrane to continue cardiolipin synthesis. Fourth, magnesium-dependent phosphatidate cytidylyltransferase catalyzes the conversion of PA into CDP-diacylglycerol. Fifth, CDP-diacylglycerol--glycerol-3-phosphate 3-phosphatidyltransferase synthesizes phosphatidylglycerophosphate (PGP). Sixth, phosphatidylglycerophosphatase and protein-tyrosine phosphatase dephosphorylates PGP to form phosphatidylglycerol (PG). Last, cardiolipin synthase catalyzes the synthesis of cardiolipin by transferring a phosphatidyl group from a second CDP-diacylglycerol to PG. It requires a divalent metal cation cofactor.

## Reactions among these elements
1. Dihydroxyacetone phosphate + NADH => Glycerol 3-phosphate + NAD; catalysed by Glycerol-3-phosphate dehydrogenase [NAD(+)], cytoplasmic (Gpd1)
2. Isopentadecanoyl-CoA + Glycerol 3-phosphate => Coenzyme A + LysoPA(i-15:0/0:0); catalysed by Glycerol-3-phosphate acyltransferase

## Proteins
Glycerol-3-phosphate dehydrogenase [NAD(+)], cytoplasmic (Gpd1, P13707); Glycerol-3-phosphate dehydrogenase [NAD(+)], cytoplasmic (Gpd1, Q5DTS5); 1-Acyl-sn-glycerol-3-phosphate acyltransferase epsilon (Agpat5, Q9D1E8); 1-acyl-sn-glycerol-3-phosphate acyltransferase epsilon (Agpat5, Q8CGN6); Phosphatidate cytidylyltransferase 2 (Cds2, Q99L43); Phosphatidate cytidylyltransferase 2 (Cds2, Q6NSU1); CDP-diacylglycerol--glycerol-3-phosphate 3-phosphatidyltransferase, mitochondrial (Pgs1, Q8BHF7); CDP-diacylglycerol--glycerol-3-phosphate 3-phosphatidyltransferase, mitochondrial (Pgs1, Q8R4R7); Phosphatidylglycerophosphatase and protein-tyrosine phosphatase 1 (Ptpmt1, Q66GT5); Phosphatidylglycerophosphatase and protein-tyrosine phosphatase 1 (Ptpmt1, Q9D622); Glycerol-3-phosphate acyltransferase; Cardiolipin synthase

## Genes in the diagram
Gpam, Crls1

## Metabolites
CDP-DG(i-22:0/a-25:0); Coenzyme A; Cytidine monophosphate; Cytidine triphosphate; Dihydroxyacetone phosphate; Glycerol 3-phosphate; Hydrogen Ion; Isopentadecanoyl-CoA; LysoPA(i-15:0/0:0); NAD; NADH; PA(i-15:0/18:0); PG(16:0/16:0); Phosphate; Pyrophosphate; Stearoyl-CoA; Water

## References
PMID 3027100, PMID 3755721, PMID 3015943, PMID 1721057, PMID 16682971, PMID 16141072